Glycolysis / Gluconeogenesis in an organism or community that the file does not name
Subsystem of Bordetella_SEED_model (Devlin-Moyer/macaw), a genome-scale metabolic model of an organism or community that the file does not name. It holds 19 reactions and 25 genes.
The model file names no subsystems; reactions are grouped by the subsystem or pathway that their identifiers have in BiGG, VMH, KEGG or MetaCyc, so a group may be only a fragment of its pathway.

1. ITP oxaloacetate carboxy lyase adding ITP phosphoenolpyruvate forming, EC 4.1.1.32
   Oxaloacetate + ITP <-> CO2 + Phosphoenolpyruvate + IDP  (cytosol_0)
   Genes: BP1751

2. ATP pyruvate 2 O phosphotransferase, EC 2.7.1.40
   ATP + Pyruvate <-> ADP + Phosphoenolpyruvate + H+  (cytosol_0)
   Genes: BP3333

3. 2 phospho D glycerate hydro lyase phosphoenolpyruvate forming, EC 4.2.1.11
   2-Phospho-D-glycerate <-> H2O + Phosphoenolpyruvate  (cytosol_0)
   Genes: BP2386

4. GTP oxaloacetate carboxy lyase adding GTPphosphoenolpyruvate forming, EC 4.1.1.32
   Oxaloacetate + GTP -> CO2 + GDP + Phosphoenolpyruvate  (cytosol_0)
   Genes: BP1751

5. (S)-Lactate:NAD+ oxidoreductase, EC 1.1.1.27
   NAD + L-Lactate <-> NADH + Pyruvate + H+  (cytosol_0)
   Genes: (BP0484 or BP1669 or BP1293) or (BP1293 or BP1669 or BP0484)

6. pyruvate thiamin diphosphate acetaldehydetransferase decarboxylating, EC 1.2.4.1, 2.2.1.6, 4.1.1.1
   Pyruvate + TPP + H+ -> CO2 + 2-Hydroxyethyl-ThPP  (cytosol_0)
   Genes: (BP0790 and BP0789) or (BP0993 or BP1121)

7. 2-(alpha-Hydroxyethyl)thiamine diphosphate:lipoamide, EC 1.2.4.1
   Lipoamide + 2-Hydroxyethyl-ThPP <-> TPP + S-Acetyldihydrolipoamide  (cytosol_0)
   Genes: BP0993 or BP1121

8. acetyl-CoA:enzyme N6-(dihydrolipoyl)lysine S-acetyltransferase, EC 2.3.1.12
   Acetyl-CoA + Dihydrolipoamide <-> CoA + S-Acetyldihydrolipoamide  (cytosol_0)
   Genes: BP0994

9. 2-Phospho-D-glycerate 2,3-phosphomutase, EC 5.4.2.1, 5.4.2.11, 5.4.2.12
   2-Phospho-D-glycerate <-> 3-Phosphoglycerate  (cytosol_0)
   Genes: BP0607

10. ATP:3-phospho-D-glycerate 1-phosphotransferase, EC 2.7.2.3
   ATP + 3-Phosphoglycerate <-> ADP + 1,3-Bisphospho-D-glycerate  (cytosol_0)
   Genes: BP1001

11. D-Glyceraldehyde-3-phosphate:NAD+ oxidoreductase(phosphorylating), EC 1.2.1.12, 1.2.1.59
   NAD + Phosphate + Glyceraldehyde3-phosphate <-> NADH + H+ + 1,3-Bisphospho-D-glycerate  (cytosol_0)
   Genes: BP1000

12. 3 phospho D glycerate 1 2 phosphomutase, EC 5.4.2.1, 5.4.2.4
   H+ + 1,3-Bisphospho-D-glycerate <-> DPG  (cytosol_0)
   Genes: BP3141 or BP1970

13. D-Glyceraldehyde-3-phosphate:NADP+ oxidoreductase(phosphorylating), EC 1.2.1.13, 1.2.1.59
   NADPH + H+ + 1,3-Bisphospho-D-glycerate -> NADP + Phosphate + Glyceraldehyde3-phosphate  (cytosol_0)
   Genes: BP0757 or BP1976

14. D glyceraldehyde 3 phosphate aldose ketose isomerase, EC 5.3.1.1
   Glyceraldehyde3-phosphate <-> Glycerone-phosphate  (cytosol_0)
   Genes: BP0801

15. Ethanol:NAD+ oxidoreductase, EC 1.1.1.1, 1.1.1.71
   NAD + Ethanol <-> NADH + H+ + Acetaldehyde  (cytosol_0)
   Genes: (BP2820 or BP2601) or (BP2601 or BP2820)

16. Acetaldehyde:NAD+ oxidoreductase, EC 1.2.1.3, 1.2.1.5
   H2O + NAD + Acetaldehyde -> NADH + Acetate + 2 H+  (cytosol_0)
   Genes: BP2303 or BP2157 or BP0360

17. alpha-D-Glucose 1-phosphate 1,6-phosphomutase, EC 5.4.2.2, 5.4.2.5
   Glucose-1-phosphate <-> D-glucose-6-phosphate  (cytosol_0)
   Genes: BP3141 or BP1970

18. alpha-D-Glucose 6-phosphate ketol-isomerase, EC 5.1.3.15, 5.3.1.9
   D-glucose-6-phosphate <-> beta-D-Glucose 6-phosphate  (cytosol_0)
   Genes: BP3142

19. beta-D-Glucose 6-phosphate ketol-isomerase, EC 5.3.1.9
   beta-D-Glucose 6-phosphate <-> D-fructose-6-phosphate  (cytosol_0)
   Genes: BP3142